One subsystem of Parageobacillus thermoglucosidasius NCIMB 11955 genome-scale model (HaijiaoShi/BIM), a genome-scale metabolic model of Parageobacillus thermoglucosidasius: 31 reactions and 27 genes.

- NADPH + D-Glucono-1,5-lactone 6-phosphate + 2 H+ <=> NADP+ + Glucose 6-phosphate in the cytosol. D-glucose-6-phosphate:NADP+ 1-oxidoreductase (EC 1.1.1.49, 1.1.1.363), encoded by G_RTMO01121 [RTMO01121] or G_RTMO02769 [RTMO02769].
- D-Fructose 6-phosphate <=> Glucose 6-phosphate in the cytosol. D-glucose-6-phosphate aldose-ketose-isomerase (EC 5.3.1.9), encoded by G_RTMO03139 [RTMO03139] or G_RTMO02767 [RTMO02767].
- D-Glucose <=> Glucose 6-phosphate in the cytosol. alpha-D-glucose 1,6-phosphomutase (EC 5.4.2.2, 5.4.2.8, 5.4.2.5), encoded by G_RTMO05282 [RTMO05282] or G_RTMO02036 [RTMO02036].
- D-Ribose + ATP => D-Ribose 5-phosphate + ADP in the cytosol. ATP:D-ribose 5-phosphotransferase (EC 2.7.1.15), encoded by G_RTMO02207 [RTMO02207].
- D-Ribose 5-phosphate + ATP <=> 5-Phospho-alpha-D-ribose 1-diphosphate + AMP in the cytosol. ATP:D-ribose-5-phosphate diphosphotransferase (EC 2.7.6.1), encoded by G_RTMO02943 [RTMO02943].
- D-Ribose 5-phosphate <=> D-Ribulose 5-phosphate in the cytosol. D-ribose-5-phosphate aldose-ketose-isomerase (EC 5.3.1.6), encoded by G_RTMO00186 [RTMO00186].
- D-Ribulose 5-phosphate <=> D-Xylulose 5-phosphate in the cytosol. D-Ribulose-5-phosphate 3-epimerase (EC 5.1.3.1), encoded by G_RTMO04040 [RTMO04040].
- Glyceraldehyde 3-phosphate + Sedoheptulose <=> D-Ribose 5-phosphate + D-Xylulose 5-phosphate in the cytosol. sedoheptulose-7-phosphate:D-glyceraldehyde-3-phosphate glycolaldehyde transferase (EC 2.2.1.1), encoded by G_RTMO04464 [RTMO04464].
- Ribose 1-phosphate <=> D-Ribose 5-phosphate in the cytosol. D-Ribose 1,5-phosphomutase (EC 5.4.2.7), encoded by G_RTMO05282 [RTMO05282] or G_RTMO02036 [RTMO02036] or G_RTMO01099 [RTMO01099].
- Glyceraldehyde 3-phosphate + D-Fructose 6-phosphate <=> D-Xylulose 5-phosphate + D-Erythrose in the cytosol. beta-D-Fructose 6-phosphate:D-glyceraldehyde-3-phosphate glycolaldehyde transferase (EC 2.2.1.1), encoded by G_RTMO04464 [RTMO04464].
- Glyceraldehyde 3-phosphate + Sedoheptulose <=> D-Erythrose + D-Fructose 6-phosphate in the cytosol. sedoheptulose-7-phosphate:D-glyceraldehyde-3-phosphate glyceronetransferase (EC 2.2.1.2), encoded by G_RTMO03966 [RTMO03966].
- CTP + H+ + D-Fructose 6-phosphate => D-Fructose + CDP in the cytosol. CTP:D-fructose-6-phosphate 1-phosphotransferase (EC 2.7.1.11), encoded by G_RTMO05024 [RTMO05024]. Closed in the default model.
- D-Fructose <=> Glyceraldehyde 3-phosphate + Glyceronephosphate in the cytosol. D-fructose-1,6-bisphosphate D-glyceraldehyde-3-phosphate-lyase (glycerone-phosphate-forming) (EC 4.1.2.13), encoded by G_RTMO03967 [RTMO03967].
- 2-Deoxy-D-ribose 5-phosphate <=> Glyceraldehyde 3-phosphate + Acetaldehyde in the cytosol. 2-deoxy-D-ribose-5-phosphate acetaldehyde-lyase (D-glyceraldehyde-3-phosphate-forming) (EC 4.1.2.4), encoded by G_RTMO04143 [RTMO04143].
- H2O + D-Fructose => H+ + D-Fructose 6-phosphate + Orthophosphate in the cytosol. beta-D-Fructose 1,6-bisphosphate 1-phosphohydrolase (EC 3.1.3.11), encoded by G_RTMO03964 [RTMO03964].
- UTP + D-Fructose 6-phosphate => UDP + D-Fructose in the cytosol. UTP:D-fructose-6-phosphate 1-phosphotransferase (EC 2.7.1.11), encoded by G_RTMO05024 [RTMO05024]. Closed in the default model.
- ITP + D-Fructose 6-phosphate => D-Fructose + IDP in the cytosol. ITP:D-fructose-6-phosphate 1-phosphotransferase (EC 2.7.1.11), encoded by G_RTMO05024 [RTMO05024]. Closed in the default model.
- ATP + D-Fructose 6-phosphate => D-Fructose + ADP in the cytosol. ATP:D-fructose-6-phosphate 1-phosphotransferase (EC 2.7.1.11), encoded by G_RTMO05024 [RTMO05024].
- D-arabino-3-Hexulose + H+ <=> D-Fructose 6-phosphate in the cytosol. D-arabino-hex-3-ulose-6-phosphate isomerase (EC 5.3.1.27), encoded by G_RTMO02775 [RTMO02775].
- D-Xylulose 5-phosphate + Thiamine diphosphate + H+ => alpha,beta-Dihydroxyethyl-TPP + Glyceraldehyde 3-phosphate in the cytosol. alpha,beta-dihydroxyethyl-TPP:D-glyceraldehyde-3-phosphate glycolaldehydetransferase (EC 2.2.1.1, 2.2.1.3), encoded by G_RTMO04464 [RTMO04464].
- D-Ribulose 5-phosphate + Formaldehyde <=> D-arabino-3-Hexulose + H+ in the cytosol. D-arabino-hex-3-ulose-6-phosphate formaldehyde-lyase (D-ribulose-5-phosphate-forming) (EC 4.1.2.43), encoded by G_RTMO02776 [RTMO02776].
- ATP + D-Gluconate => 6-Phospho-D-gluconate + ADP in the cytosol. ATP:D-Gluconate 6-phosphotransferase (EC 2.7.1.12), encoded by G_RTMO01669 [RTMO01669].
- 6-Phospho-D-gluconate + NADP+ => CO2 + D-Ribulose 5-phosphate + NADPH in the cytosol. 6-phospho-D-gluconate:NADP+ 2-oxidoreductase (decarboxylating) (EC 1.1.1.44, 1.1.1.351), encoded by G_RTMO01234 [RTMO01234].
- Sedoheptulose + ATP => D-Sedoheptulose + ADP in the cytosol. ATP:Sedoheptulose 7-phosphate 1-phosphotransferase (EC 2.7.1.11, 2.7.1.-), encoded by G_RTMO05024 [RTMO05024].
- D-Fructose 1-phosphate => D-Glyceraldehyde + Glyceronephosphate in the cytosol. D-fructose 1-phosphate D-glyceraldehyde-3-phosphate-lyase (EC 4.1.2.13), encoded by G_RTMO03967 [RTMO03967]. NAME: D-fructose 1-phosphate D-glyceraldehyde-3-phosphate-lyase
- 2-Deoxy-D-ribose <=> 2-Deoxy-D-ribose 5-phosphate in the cytosol. 2-deoxy-D-ribose 1-phosphate 1,5-phosphomutase (EC 5.4.2.7), encoded by G_RTMO01099 [RTMO01099].
- ATP + Deoxyribose => 2-Deoxy-D-ribose 5-phosphate + ADP in the cytosol. ribokinase (EC 2.7.1.15), encoded by G_RTMO02207 [RTMO02207].
- Sedoheptulose + Thiamine diphosphate + H+ => alpha,beta-Dihydroxyethyl-TPP + D-Ribose 5-phosphate in the cytosol. D-sedoheptulose-7-phosphate:thiamin diphosphate glycolaldehydetransferase (EC 2.2.1.1), encoded by G_RTMO04464 [RTMO04464].
- ATP + D-Glycerate => 2-Phospho-D-glycerate + ADP in the cytosol. ATP:(R)-glycerate 2-phosphotransferase (EC 2.7.1.31, 2.7.1.165), encoded by G_RTMO00724 [RTMO00724] or G_RTMO02852 [RTMO02852] or G_RTMO05107 [RTMO05107] or G_RTMO00257 [RTMO00257].
- H2O + D-Glucono-1,5-lactone 6-phosphate => 6-Phospho-D-gluconate in the cytosol. Spontaneous 6-Phospho-D-glucono-1,5-lactone lactonohydrolase (EC 3.1.1.31), encoded by G_RTMO05984 [RTMO05984].
- D-Gluconate + NADP+ <=> NADPH + H+ + 2-Keto-D-gluconic acid in the cytosol. 2-Keto-D-gluconic acid reductase (EC 1.1.1.215), encoded by G_RTMO06032 [RTMO06032]. NOTES: Assumed reaction from experimental data and bioinformatic indication

Subsystem: 00030 - Pentose phosphate pathway